One subsystem of The Consensus Genome-Scale Metabolic Model of Yeast (hongzhonglu/digital_cell_course), a genome-scale metabolic model of Saccharomyces cerevisiae S288C: 12 reactions and 15 genes.

1. 5-aminolevulinate synthase, EC 2.3.1.37
   H+ + L-glycine + succinyl-CoA => 5-aminolevulinate + CO2 + CoA  (mitochondrion)
   Genes: HEM1 [YDR232W]

2. porphobilinogen synthase, EC 4.2.1.24
   2 5-aminolevulinate => H+ + 2 H2O + porphobilinogen  (cytoplasm)
   Genes: HEM2 [YGL040C]

3. hydroxymethylbilane synthase, EC 2.5.1.61
   H2O + 4 porphobilinogen => 4 ammonium + preuroporphyrinogen  (cytoplasm)
   Genes: HEM3 [YDL205C]

4. uroporphyrinogen-III synthase, EC 4.2.1.75
   preuroporphyrinogen => H2O + uroporphyrinogen III  (cytoplasm)
   Genes: HEM4 [YOR278W]

5. uroporphyrinogen decarboxylase (uroporphyrinogen III), EC 4.1.1.37
   4 H+ + uroporphyrinogen III => 4 CO2 + coproporphyrinogen III  (cytoplasm)
   Genes: HEM12 [YDR047W]

6. coproporphyrinogen oxidase (O2 required), EC 1.3.3.3
   coproporphyrinogen III + 2 H+ + oxygen => 2 CO2 + 2 H2O + protoporphyrinogen  (cytoplasm)
   Genes: HEM13 [YDR044W]

7. protoporphyrinogen oxidase, EC 1.3.3.4
   3 oxygen + 2 protoporphyrinogen => 6 H2O + 2 protoporphyrin  (mitochondrion)
   Genes: HEM14 [YER014W]

8. ferrochelatase, EC 4.99.1.1
   iron(2+) + protoporphyrin => ferroheme b + 2 H+  (mitochondrion)
   Genes: HEM15 [YOR176W]

9. Heme O synthase, EC 2.5.1.-
   farnesyl diphosphate + ferroheme b + H2O => diphosphate + heme o  (mitochondrion)
   Genes: COX10 [YPL172C]
   Evidence: PMID 11788607

10. heme O monooxygenase, EC 1.18.1.6
   heme o + NADH + oxygen => H2O + heme a + NAD  (mitochondrion)
   Genes: COX15 [YER141W] or (ARH1 [YDR376W] and YAH1 [YPL252C])
   Evidence: PMID 11788607

11. Cytochrome c apocytochrome-c-lyase, EC 4.4.1.17, 4.4.1.-
   Cytochrome c <=> ferroheme b + Apocytochrome c  (mitochondrion)
   Genes: CYC3 [YAL039C] or CYT2 [YKL087C]
   Note: added after new annotation (PR #142) | MetaNetX ID curated (PR #220)

12. Fe(II):NADP+ oxidoreductase, EC 1.16.1.7
   NADPH [cytoplasm] + 2 iron(3+) [vacuole] <=> H+ [cytoplasm] + 2 iron(2+) [cytoplasm] + NADP(+) [cytoplasm]
   Genes: FRE6 [YLL051C]
   Note: added after new annotation (PR #142)

Genes: HEM1, HEM13, HEM15, COX15, ARH1, YAH1, COX10, HEM3, HEM2, HEM14, HEM12, HEM4, CYC3, CYT2, FRE6

Subsystem: Porphyrin and chlorophyll metabolism